One subsystem of AGORA2 Bacteroides fragilis YCH46, a genome-scale metabolic model of Bacteroides fragilis YCH46, version 2.01: 7 reactions and 8 genes.

1. Arogenate dehydrogenase (NAD+), EC 1.3.1.43
   L-Arogenate + NAD+ ⇌ CO2 + NADH + L-tyrosine  (cytosol)
   Genes: 295405.11.3789_24.peg

2. 2-iminoacetate synthase
   S-Adenosyl-L-methionine + NADPH + L-tyrosine ⇌ 5-Deoxyadenosine + H+ + Iminoglycine + L-methionine + NADP+ + p-Cresol  (cytosol)
   Genes: 295405.11.2441.peg or 295405.11.3738.peg

3. Tyrosine Transaminase, EC 2.6.1.1, 2.6.1.5, 2.6.1.57, 2.6.1.9
   2-Oxoglutarate + L-tyrosine ⇌ 3-(4-hydroxyphenyl)pyruvate + L-glutamate  (cytosol)
   Genes: 295405.11.3055_20.peg or 295405.11.3787_16_21.peg or 295405.11.3787_16_21.peg or 295405.11.4237_21.peg or 295405.11.613_21.peg

4. indolepyruvate ferredoxin oxidoreductase (hydroxyphenylpyvurate), EC 1.2.7.8
   3-(4-hydroxyphenyl)pyruvate + CoA + Oxidized ferredoxin + H+ ⇌ CO2 + Reduced ferredoxin + 4-Hydroxyphenylacetyl-CoA  (cytosol)

5. phenylacetate-CoA ligase (hydroxyphenylacetate), EC 6.2.1.-
   4-hydroxyphenylacetate + ATP + CoA ⇌ AMP + 4-Hydroxyphenylacetyl-CoA + Diphosphate  (cytosol)

6. prephenate dehydrogenase, EC 1.3.1.12
   NAD+ + Prephenate → 3-(4-hydroxyphenyl)pyruvate + CO2 + NADH  (cytosol)
   Genes: 295405.11.3789_24.peg

7. PrephenateNADP+ oxidoreductase(decarboxylating), EC 1.3.1.13
   NADP+ + Prephenate → 3-(4-hydroxyphenyl)pyruvate + CO2 + NADPH  (cytosol)
   Genes: 6666666.58861.peg.4079

Subsystem: Tyrosine metabolism